gapfilled (petemeng/metagenomics-best-practices): Transport, Inner Membrane
Organism: an organism or community that the file does not name
128 reactions and 45 genes.
The model file names no subsystems; reactions are grouped by the subsystem or pathway that their identifiers have in BiGG, VMH, KEGG or MetaCyc, so a group may be only a fragment of its pathway.

reaction | equation | compartment | EC | gene rule | PMID
1,2 diacylglycerol transport via flipping (periplasm to cytoplasm, n-C14:0) | 1,2-Diacyl-sn-glycerol (ditetradecanoyl, n-C14:0) [periplasm] -> 1,2-Diacyl-sn-glycerol (ditetradecanoyl, n-C14:0) [cytosol] | several | - | - | -
1,2 diacylglycerol transport via flipping (periplasm to cytoplasm, n-C16:0) | 1,2-Diacyl-sn-glycerol (dihexadecanoyl, n-C16:0) [periplasm] -> 1,2-Diacyl-sn-glycerol (dihexadecanoyl, n-C16:0) [cytosol] | several | - | - | -
1,2 diacylglycerol transport via flipping (periplasm to cytoplasm, n-C18:0) | 1,2-Diacyl-sn-glycerol (dioctadecanoyl, n-C18:0) [periplasm] -> 1,2-Diacyl-sn-glycerol (dioctadecanoyl, n-C18:0) [cytosol] | several | - | - | -
1,2 diacylglycerol transport via flipping (periplasm to cytoplasm, n-C18:1) | 1,2-Diacyl-sn-glycerol (dioctadec-11-enoyl, n-C18:1) [periplasm] -> 1,2-Diacyl-sn-glycerol (dioctadec-11-enoyl, n-C18:1) [cytosol] | several | - | - | -
2-Acyl-sn-glycero-3-phosphoethanolamine (n-C12:0) transporter via facilitated diffusion (periplasm) | 2-Acyl-sn-glycero-3-phosphoethanolamine (n-C12:0) [periplasm] -> 2-Acyl-sn-glycero-3-phosphoethanolamine (n-C12:0) [cytosol] | several | - | - | -
2-Acyl-sn-glycero-3-phosphoethanolamine (n-C14:0) transporter via facilitated diffusion (periplasm) | 2-Acyl-sn-glycero-3-phosphoethanolamine (n-C14:0) [periplasm] -> 2-Acyl-sn-glycero-3-phosphoethanolamine (n-C14:0) [cytosol] | several | - | - | -
2-Acyl-sn-glycero-3-phosphoethanolamine (n-C14:1) transporter via facilitated diffusion (periplasm) | 2-Acyl-sn-glycero-3-phosphoethanolamine (n-C14:1) [periplasm] -> 2-Acyl-sn-glycero-3-phosphoethanolamine (n-C14:1) [cytosol] | several | - | - | -
2-Acyl-sn-glycero-3-phosphoethanolamine (n-C16:0) transporter via facilitated diffusion (periplasm) | 2-Acyl-sn-glycero-3-phosphoethanolamine (n-C16:0) [periplasm] -> 2-Acyl-sn-glycero-3-phosphoethanolamine (n-C16:0) [cytosol] | several | - | SGB_021__k141_38218_14 | -
2-Acyl-sn-glycero-3-phosphoethanolamine (n-C16:1) transporter via facilitated diffusion (periplasm) | 2-Acyl-sn-glycero-3-phosphoethanolamine (n-C16:1) [periplasm] -> 2-Acyl-sn-glycero-3-phosphoethanolamine (n-C16:1) [cytosol] | several | - | SGB_021__k141_38218_14 | -
2-Acyl-sn-glycero-3-phosphoethanolamine (n-C18:0) transporter via facilitated diffusion (periplasm) | 2-Acyl-sn-glycero-3-phosphoethanolamine (n-C18:0) [periplasm] -> 2-Acyl-sn-glycero-3-phosphoethanolamine (n-C18:0) [cytosol] | several | - | SGB_021__k141_38218_14 | -
2-Acyl-sn-glycero-3-phosphoethanolamine (n-C18:1) transporter via facilitated diffusion (periplasm) | 2-Acyl-sn-glycero-3-phosphoethanolamine (n-C18:1) [periplasm] -> 2-Acyl-sn-glycero-3-phosphoethanolamine (n-C18:1) [cytosol] | several | - | SGB_021__k141_38218_14 | -
2-Acyl-sn-glycero-3-phosphoglycerol (n-C12:0) transporter via facilitated diffusion (periplasm) | 2-Acyl-sn-glycero-3-phosphoglycerol (n-C12:0) [periplasm] -> 2-Acyl-sn-glycero-3-phosphoglycerol (n-C12:0) [cytosol] | several | - | - | -
2-Acyl-sn-glycero-3-phosphoglycerol (n-C14:0) transporter via facilitated diffusion (periplasm) | 2-Acyl-sn-glycero-3-phosphoglycerol (n-C14:0) [periplasm] -> 2-Acyl-sn-glycero-3-phosphoglycerol (n-C14:0) [cytosol] | several | - | - | -
2-Acyl-sn-glycero-3-phosphoglycerol (n-C14:1) transporter via facilitated diffusion (periplasm) | 2-Acyl-sn-glycero-3-phosphoglycerol (n-C14:1) [periplasm] -> 2-Acyl-sn-glycero-3-phosphoglycerol (n-C14:1) [cytosol] | several | - | - | -
2-Acyl-sn-glycero-3-phosphoglycerol (n-C16:0) transporter via facilitated diffusion (periplasm) | 2-Acyl-sn-glycero-3-phosphoglycerol (n-C16:0) [periplasm] -> 2-Acyl-sn-glycero-3-phosphoglycerol (n-C16:0) [cytosol] | several | - | SGB_021__k141_38218_14 | -
2-Acyl-sn-glycero-3-phosphoglycerol (n-C16:1) transporter via facilitated diffusion (periplasm) | 2-Acyl-sn-glycero-3-phosphoglycerol (n-C16:1) [periplasm] -> 2-Acyl-sn-glycero-3-phosphoglycerol (n-C16:1) [cytosol] | several | - | SGB_021__k141_38218_14 | -
2-Acyl-sn-glycero-3-phosphoglycerol (n-C18:0) transporter via facilitated diffusion (periplasm) | 2-Acyl-sn-glycero-3-phosphoglycerol (n-C18:0) [periplasm] -> 2-Acyl-sn-glycero-3-phosphoglycerol (n-C18:0) [cytosol] | several | - | SGB_021__k141_38218_14 | -
2-Acyl-sn-glycero-3-phosphoglycerol (n-C18:1) transporter via facilitated diffusion (periplasm) | 2-Acyl-sn-glycero-3-phosphoglycerol (n-C18:1) [periplasm] -> 2-Acyl-sn-glycero-3-phosphoglycerol (n-C18:1) [cytosol] | several | - | SGB_021__k141_38218_14 | -
Acetaldehyde reversible transport (periplasm) | Acetaldehyde [periplasm] <-> Acetaldehyde [cytosol] | several | - | none (spontaneous) | -
N-acetylmuramate transport via PEP:Pyr PTS (periplasm) | N-Acetylmuramate [periplasm] + Phosphoenolpyruvate [cytosol] -> N-acetylmuramate 6-phosphate [cytosol] + Pyruvate [cytosol] | several | - | SGB_021__k141_31431_6 | -
Na+/Acetate symport (periplasm) | Acetate [periplasm] + Sodium [periplasm] -> Acetate [cytosol] + Sodium [cytosol] | several | - | SGB_021__k141_40377_5 | -
Adenosine transport in via proton symport (periplasm) | Adenosine [periplasm] + H+ [periplasm] -> Adenosine [cytosol] + H+ [cytosol] | several | - | SGB_021__k141_22422_21 | -
AEP transport via ABC system periplasm | 2-Aminoethylphosphonate [periplasm] + ATP [cytosol] + H2O [cytosol] -> 2-Aminoethylphosphonate [cytosol] + ADP [cytosol] + H+ [cytosol] + Phosphate [cytosol] | several | - | SGB_021__k141_10411_6 | -
Ampicilin transport  periplasm | Ampicillin [periplasm] -> Ampicillin [cytosol] | several | - | - | -
Arsenite transporter via sodium antiport (periplasm) | Arsenite [cytosol] + Sodium [periplasm] -> Arsenite [periplasm] + Sodium [cytosol] | several | - | SGB_021__k141_57046_5 | -
Arsenite efflux via ATP hydrolysis (periplasm) | Arsenite [cytosol] + ATP [cytosol] + H2O [cytosol] -> ADP [cytosol] + Arsenite [periplasm] + H+ [cytosol] + Phosphate [cytosol] | several | 3.6.3.16 | SGB_021__k141_53854_3 | -
Bicarbonate transport via ABC system (periplasm) | ATP [cytosol] + H2O [cytosol] + Bicarbonate [periplasm] -> ADP [cytosol] + H+ [cytosol] + Bicarbonate [cytosol] + Phosphate [cytosol] | several | - | SGB_021__k141_27401_10 and SGB_021__k141_27401_12 | -
Butanol transport via proton symport (periplasm) | Butanol [periplasm] + H+ [periplasm] -> Butanol [cytosol] + H+ [cytosol] | several | - | - | -
Catechol transport via diffusion   periplasm | Catechol [periplasm] <-> Catechol [cytosol] | several | - | - | -
Cellobiose transport via PEPPyr PTS | Cellobiose [extracellular space] + Phosphoenolpyruvate [cytosol] -> 6-Phospho-beta-D-glucosyl-(1,4)-D-glucose [cytosol] + Pyruvate [cytosol] | several | - | SGB_021__k141_31431_6 or (SGB_021__k141_31431_5 and SGB_021__k141_31431_6) or (SGB_021__k141_31431_5 and SGB_021__k141_54034_18) | -
Chitobiose transport via PEP:Pyr PTS (periplasm) | N,N'-diacetylchitobiose [periplasm] + Phosphoenolpyruvate [cytosol] -> Diacetylchitobiose-6-phosphate [cytosol] + Pyruvate [cytosol] | several | - | SGB_021__k141_31431_6 | -
Chloramphenicol transport via diffusion  periplasm to cytosol | Chloramphenicol [periplasm] -> Chloramphenicol [cytosol] | several | - | - | -
CO2 transporter via diffusion (periplasm) | CO2 [periplasm] <-> CO2 [cytosol] | several | - | none (spontaneous) | -
Copper transport via ABC system (periplasm) | ATP [cytosol] + Copper [periplasm] + H2O [cytosol] -> ADP [cytosol] + Copper [cytosol] + H+ [cytosol] + Phosphate [cytosol] | several | 3.6.3.4 | SGB_021__k141_29834_11 | -
Cytidine transport in via proton symport (periplasm) | Cytidine [periplasm] + H+ [periplasm] -> Cytidine [cytosol] + H+ [cytosol] | several | - | SGB_021__k141_22422_21 | -
Co transport via diffusion (periplasm to cytosol) | Carbon monoxide [periplasm] <-> Carbon monoxide [cytosol] | several | - | none (spontaneous) | -
Deoxyadenosine transport in via proton symport (periplasm) | Deoxyadenosine [periplasm] + H+ [periplasm] -> Deoxyadenosine [cytosol] + H+ [cytosol] | several | - | SGB_021__k141_22422_21 | -
Deoxycytidine transport in via proton symport (periplasm) | Deoxycytidine [periplasm] + H+ [periplasm] -> Deoxycytidine [cytosol] + H+ [cytosol] | several | - | SGB_021__k141_22422_21 | -
Deoxyguanosine transport in via proton symport (periplasm) | Deoxyguanosine [periplasm] + H+ [periplasm] -> Deoxyguanosine [cytosol] + H+ [cytosol] | several | - | SGB_021__k141_22422_21 | -
Deoxyinosine transport in via proton symport (periplasm) | Deoxyinosine [periplasm] + H+ [periplasm] -> Deoxyinosine [cytosol] + H+ [cytosol] | several | - | SGB_021__k141_22422_21 | -
Deoxyuridine transport in via proton symport (periplasm) | Deoxyuridine [periplasm] + H+ [periplasm] -> Deoxyuridine [cytosol] + H+ [cytosol] | several | - | SGB_021__k141_22422_21 | -
D-xylonate reversible tranposrt (periplasm) | D-Xylonate [periplasm] <-> D-Xylonate [cytosol] | several | - | - | -
Ethanol reversible transport via diffusion (periplasm) | Ethanol [periplasm] <-> Ethanol [cytosol] | several | - | none (spontaneous) | -
Ferribactin  ABC system  cytoplasm to periplasm | ATP [cytosol] + Ferribactin Pputida KT2440 specific [cytosol] + H2O [cytosol] -> ADP [cytosol] + Ferribactin Pputida KT2440 specific [periplasm] + H+ [cytosol] + Phosphate [cytosol] | several | - | SGB_021__k141_16531_9 | -
Iron (III) transport via ABC system (GTP) (periplasm) | Iron (Fe3+) [periplasm] + GTP [cytosol] + H2O [cytosol] -> Iron (Fe3+) [cytosol] + GDP [cytosol] + H+ [cytosol] + Phosphate [cytosol] | several | - | SGB_021__k141_47403_6 | -
Fructose transport via PEP:Pyr PTS (f6p generating) (periplasm) | D-Fructose [periplasm] + Phosphoenolpyruvate [cytosol] -> D-Fructose 6-phosphate [cytosol] + Pyruvate [cytosol] | several | - | SGB_021__k141_31431_6 | -
D-fructose transport via PEP:Pyr PTS (periplasm) | D-Fructose [periplasm] + Phosphoenolpyruvate [cytosol] -> D-Fructose 1-phosphate [cytosol] + Pyruvate [cytosol] | several | - | SGB_021__k141_31431_6 | -
Sn-glycerol-3-phosphoethanolamine transport via ABC system (periplasm) | ATP [cytosol] + Sn-Glycero-3-phosphoethanolamine [periplasm] + H2O [cytosol] -> ADP [cytosol] + Sn-Glycero-3-phosphoethanolamine [cytosol] + H+ [cytosol] + Phosphate [cytosol] | several | - | SGB_021__k141_10411_6 | -
Sn-glycerol-3-phosphoglycerol transport via ABC system (periplasm) | ATP [cytosol] + Glycerophosphoglycerol [periplasm] + H2O [cytosol] -> ADP [cytosol] + Glycerophosphoglycerol [cytosol] + H+ [cytosol] + Phosphate [cytosol] | several | - | SGB_021__k141_10411_6 | -
D-gluconate transport via proton symport, reversible (periplasm) | D-Gluconate [periplasm] + H+ [periplasm] -> D-Gluconate [cytosol] + H+ [cytosol] | several | - | SGB_021__k141_57698_3 | -
D-glucose transport via ABC system (periplasm) | ATP [cytosol] + D-Glucose [periplasm] + H2O [cytosol] -> ADP [cytosol] + D-Glucose [cytosol] + H+ [cytosol] + Phosphate [cytosol] | several | 3.6.3.17 | SGB_021__k141_10411_6 or SGB_021__k141_45155_45 | -
D-glucose transport via PEP:Pyr PTS (periplasm) | D-Glucose [periplasm] + Phosphoenolpyruvate [cytosol] -> D-Glucose 6-phosphate [cytosol] + Pyruvate [cytosol] | several | - | SGB_021__k141_31431_6 | -
Sn-Glycerol 2-phosphate transport via ABC system (periplasm) | ATP [cytosol] + Glycerol 2-phosphate [periplasm] + H2O [cytosol] -> ADP [cytosol] + Glycerol 2-phosphate [cytosol] + H+ [cytosol] + Phosphate [cytosol] | several | - | SGB_021__k141_10411_6 | -
Sn-Glycerol 3-phosphate transport via ABC system (periplasm) | ATP [cytosol] + Glycerol 3-phosphate [periplasm] + H2O [cytosol] -> ADP [cytosol] + Glycerol 3-phosphate [cytosol] + H+ [cytosol] + Phosphate [cytosol] | several | 3.6.3.20 | SGB_021__k141_10411_6 | -
Glycolate transport via sodium symport (periplasm) | Glycolate [periplasm] + Sodium [periplasm] -> Glycolate [cytosol] + Sodium [cytosol] | several | - | SGB_021__k141_40377_5 | -
Glycerol transport via channel (periplasm) | Glycerol [cytosol] <-> Glycerol [periplasm] | several | - | none (spontaneous) | -
Guanosine transport in via proton symport (periplasm) | Guanosine [periplasm] + H+ [periplasm] -> Guanosine [cytosol] + H+ [cytosol] | several | - | SGB_021__k141_22422_21 | -
Guanine transport via diffusion (periplasm) | Guanine [periplasm] <-> Guanine [cytosol] | several | - | - | -
H2O transport via diffusion (periplasm) | H2O [periplasm] <-> H2O [cytosol] | several | - | SGB_021__k141_17900_1 (can also be spontaneous) | -
H2s transport (periplasm) | Hydrogen sulfide [cytosol] -> Hydrogen sulfide [periplasm] | several | - | none (spontaneous) | -
Hydrogen transport diffusion (periplasm) | Hydrogen [periplasm] <-> Hydrogen [cytosol] | several | - | none (spontaneous) | -
Hypoxanthine transport (periplasm) | Hypoxanthine [periplasm] <-> Hypoxanthine [cytosol] | several | - | - | -
L-isoleucine reversible transport via proton symport (periplasm) | H+ [periplasm] + L-Isoleucine [periplasm] -> H+ [cytosol] + L-Isoleucine [cytosol] | several | - | - | -
Indole transport via proton symport, irreversible (periplasm) | H+ [periplasm] + Indole [periplasm] -> H+ [cytosol] + Indole [cytosol] | several | - | SGB_021__k141_31001_6 or SGB_021__k141_43242_3 | -
Na+/myo-inositol symporter (periplasm) | Myo-Inositol [periplasm] + Sodium [periplasm] -> Myo-Inositol [cytosol] + Sodium [cytosol] | several | - | SGB_021__k141_55030_2 | -
L-lysine transport in via proton symport (periplasm) | H+ [periplasm] + L-Lysine [periplasm] -> H+ [cytosol] + L-Lysine [cytosol] | several | - | - | -
Methanol reversible transport via diffusion (periplasm) | Methanol [periplasm] <-> Methanol [cytosol] | several | - | none (spontaneous) | -
Magnesium transport in via proton symport (periplasm) | H+ [periplasm] + Magnesium [periplasm] -> H+ [cytosol] + Magnesium [cytosol] | several | - | SGB_021__k141_21023_2 | -
Manganese (Mn+2) transport in via proton symport (periplasm) | H+ [periplasm] + Manganese [periplasm] -> H+ [cytosol] + Manganese [cytosol] | several | - | SGB_021__k141_11100_9 | -
Passive diffusion | M-Xylene [periplasm] <-> M-Xylene [cytosol] | several | - | - | -
Ammonia transport out via proton antiport | H+ [periplasm] + Ammonium [cytosol] -> H+ [cytosol] + Ammonium [periplasm] | several | - | SGB_021__k141_46752_18 | -
Nitrate transport via ABC system (periplasm) | ATP [cytosol] + H2O [cytosol] + Nitrate [periplasm] -> ADP [cytosol] + H+ [cytosol] + Nitrate [cytosol] + Phosphate [cytosol] | several | 3.6.3.26 | SGB_021__k141_27401_10 or (SGB_021__k141_27401_10 and SGB_021__k141_27401_12) | -
Oxalate:Formate antiporter (periplasm) | Formate [cytosol] + Oxalate [periplasm] <-> Formate [periplasm] + Oxalate [cytosol] | several | - | - | -
Phosphatidate transport via ABC system (n-C12:0, periplasm) | ATP [cytosol] + H2O [cytosol] + 1,2-didodecanoyl-sn-glycerol 3-phosphate [cytosol] -> ADP [cytosol] + H+ [cytosol] + 1,2-didodecanoyl-sn-glycerol 3-phosphate [periplasm] + Phosphate [cytosol] | several | - | SGB_021__k141_52361_22 or SGB_021__k141_57152_16 | -
Phosphatidate transport via ABC system (n-C14:0, periplasm) | ATP [cytosol] + H2O [cytosol] + 1,2-ditetradecanoyl-sn-glycerol 3-phosphate [cytosol] -> ADP [cytosol] + H+ [cytosol] + 1,2-ditetradecanoyl-sn-glycerol 3-phosphate [periplasm] + Phosphate [cytosol] | several | - | SGB_021__k141_52361_22 or SGB_021__k141_57152_16 | -
Phosphatidate transport via ABC system (n-C14:1, periplasm) | ATP [cytosol] + H2O [cytosol] + 1,2-ditetradec-7-enoyl-sn-glycerol 3-phosphate [cytosol] -> ADP [cytosol] + H+ [cytosol] + 1,2-ditetradec-7-enoyl-sn-glycerol 3-phosphate [periplasm] + Phosphate [cytosol] | several | - | SGB_021__k141_52361_22 or SGB_021__k141_57152_16 | -
Phosphatidate transport via ABC system (n-C16:0, periplasm) | ATP [cytosol] + H2O [cytosol] + 1,2-dihexadecanoyl-sn-glycerol 3-phosphate [cytosol] -> ADP [cytosol] + H+ [cytosol] + 1,2-dihexadecanoyl-sn-glycerol 3-phosphate [periplasm] + Phosphate [cytosol] | several | - | SGB_021__k141_52361_22 or SGB_021__k141_57152_16 | -
Phosphatidate transport via ABC system (n-C16:1, periplasm) | ATP [cytosol] + H2O [cytosol] + 1,2-dihexadec-9-enoyl-sn-glycerol 3-phosphate [cytosol] -> ADP [cytosol] + H+ [cytosol] + 1,2-dihexadec-9-enoyl-sn-glycerol 3-phosphate [periplasm] + Phosphate [cytosol] | several | - | SGB_021__k141_52361_22 or SGB_021__k141_57152_16 | -
Phosphatidate transport via ABC system (n-C18:0, periplasm) | ATP [cytosol] + H2O [cytosol] + 1,2-dioctadecanoyl-sn-glycerol 3-phosphate [cytosol] -> ADP [cytosol] + H+ [cytosol] + 1,2-dioctadecanoyl-sn-glycerol 3-phosphate [periplasm] + Phosphate [cytosol] | several | - | SGB_021__k141_52361_22 or SGB_021__k141_57152_16 | -
Phosphatidate transport via ABC system (n-C18:1, periplasm) | ATP [cytosol] + H2O [cytosol] + 1,2-dioctadec-11-enoyl-sn-glycerol 3-phosphate [cytosol] -> ADP [cytosol] + H+ [cytosol] + 1,2-dioctadec-11-enoyl-sn-glycerol 3-phosphate [periplasm] + Phosphate [cytosol] | several | - | SGB_021__k141_52361_22 or SGB_021__k141_57152_16 | -
Phosphatidylethanolamine transport via ABC system (n-C12:0, periplasm) | ATP [cytosol] + H2O [cytosol] + Phosphatidylethanolamine (didodecanoyl, n-C12:0) [cytosol] -> ADP [cytosol] + H+ [cytosol] + Phosphatidylethanolamine (didodecanoyl, n-C12:0) [periplasm] + Phosphate [cytosol] | several | - | SGB_021__k141_52361_22 or SGB_021__k141_57152_16 | -
Phosphatidylethanolamine transport via ABC system (n-C14:0, periplasm) | ATP [cytosol] + H2O [cytosol] + Phosphatidylethanolamine (ditetradecanoyl, n-C14:0) [cytosol] -> ADP [cytosol] + H+ [cytosol] + Phosphatidylethanolamine (ditetradecanoyl, n-C14:0) [periplasm] + Phosphate [cytosol] | several | - | SGB_021__k141_52361_22 or SGB_021__k141_57152_16 | -
Phosphatidylethanolamine transport via ABC system (n-C14:1, periplasm) | ATP [cytosol] + H2O [cytosol] + Phosphatidylethanolamine (ditetradec-7-enoyl, n-C14:1) [cytosol] -> ADP [cytosol] + H+ [cytosol] + Phosphatidylethanolamine (ditetradec-7-enoyl, n-C14:1) [periplasm] + Phosphate [cytosol] | several | - | SGB_021__k141_52361_22 or SGB_021__k141_57152_16 | -
Phosphatidylethanolamine transport via ABC system (n-C16:0, periplasm) | ATP [cytosol] + H2O [cytosol] + Phosphatidylethanolamine (dihexadecanoyl, n-C16:0) [cytosol] -> ADP [cytosol] + H+ [cytosol] + Phosphatidylethanolamine (dihexadecanoyl, n-C16:0) [periplasm] + Phosphate [cytosol] | several | - | SGB_021__k141_52361_22 or SGB_021__k141_57152_16 | -
Phosphatidylethanolamine transport via ABC system (n-C16:1, periplasm) | ATP [cytosol] + H2O [cytosol] + Phosphatidylethanolamine (dihexadec-9enoyl, n-C16:1) [cytosol] -> ADP [cytosol] + H+ [cytosol] + Phosphatidylethanolamine (dihexadec-9enoyl, n-C16:1) [periplasm] + Phosphate [cytosol] | several | - | SGB_021__k141_52361_22 or SGB_021__k141_57152_16 | -
Phosphatidylethanolamine transport via ABC system (n-C18:0, periplasm) | ATP [cytosol] + H2O [cytosol] + Phosphatidylethanolamine (dioctadecanoyl, n-C18:0) [cytosol] -> ADP [cytosol] + H+ [cytosol] + Phosphatidylethanolamine (dioctadecanoyl, n-C18:0) [periplasm] + Phosphate [cytosol] | several | - | SGB_021__k141_52361_22 or SGB_021__k141_57152_16 | -
Phosphatidylethanolamine transport via ABC system (n-C18:1, periplasm) | ATP [cytosol] + H2O [cytosol] + Phosphatidylethanolamine (dioctadec-11-enoyl, n-C18:1) [cytosol] -> ADP [cytosol] + H+ [cytosol] + Phosphatidylethanolamine (dioctadec-11-enoyl, n-C18:1) [periplasm] + Phosphate [cytosol] | several | - | SGB_021__k141_52361_22 or SGB_021__k141_57152_16 | -
Phosphatidylglycerol transport via ABC system (n-C12:0, periplasm) | ATP [cytosol] + H2O [cytosol] + Phosphatidylglycerol (didodecanoyl, n-C12:0) [cytosol] -> ADP [cytosol] + H+ [cytosol] + Phosphatidylglycerol (didodecanoyl, n-C12:0) [periplasm] + Phosphate [cytosol] | several | - | SGB_021__k141_52361_22 or SGB_021__k141_57152_16 | -
Phosphatidylglycerol transport via ABC system (n-C14:0, periplasm) | ATP [cytosol] + H2O [cytosol] + Phosphatidylglycerol (ditetradecanoyl, n-C14:0) [cytosol] -> ADP [cytosol] + H+ [cytosol] + Phosphatidylglycerol (ditetradecanoyl, n-C14:0) [periplasm] + Phosphate [cytosol] | several | - | SGB_021__k141_52361_22 or SGB_021__k141_57152_16 | -
Phosphatidylglycerol transport via ABC system (n-C14:1, periplasm) | ATP [cytosol] + H2O [cytosol] + Phosphatidylglycerol (ditetradec-7-enoyl, n-C14:1) [cytosol] -> ADP [cytosol] + H+ [cytosol] + Phosphatidylglycerol (ditetradec-7-enoyl, n-C14:1) [periplasm] + Phosphate [cytosol] | several | - | SGB_021__k141_52361_22 or SGB_021__k141_57152_16 | -
Phosphatidylglycerol transport via ABC system (n-C16:0, periplasm) | ATP [cytosol] + H2O [cytosol] + Phosphatidylglycerol (dihexadecanoyl, n-C16:0) [cytosol] -> ADP [cytosol] + H+ [cytosol] + Phosphatidylglycerol (dihexadecanoyl, n-C16:0) [periplasm] + Phosphate [cytosol] | several | - | SGB_021__k141_52361_22 or SGB_021__k141_57152_16 | -
Phosphatidylglycerol transport via ABC system (n-C16:1, periplasm) | ATP [cytosol] + H2O [cytosol] + Phosphatidylglycerol (dihexadec-9-enoyl, n-C16:1) [cytosol] -> ADP [cytosol] + H+ [cytosol] + Phosphatidylglycerol (dihexadec-9-enoyl, n-C16:1) [periplasm] + Phosphate [cytosol] | several | - | SGB_021__k141_52361_22 or SGB_021__k141_57152_16 | -
Phosphatidylglycerol transport via ABC system (n-C18:0, periplasm) | ATP [cytosol] + H2O [cytosol] + Phosphatidylglycerol (dioctadecanoyl, n-C18:0) [cytosol] -> ADP [cytosol] + H+ [cytosol] + Phosphatidylglycerol (dioctadecanoyl, n-C18:0) [periplasm] + Phosphate [cytosol] | several | - | SGB_021__k141_52361_22 or SGB_021__k141_57152_16 | -
Phosphatidylglycerol transport via ABC system (n-C18:1, periplasm) | ATP [cytosol] + H2O [cytosol] + Phosphatidylglycerol (dioctadec-11-enoyl, n-C18:1) [cytosol] -> ADP [cytosol] + H+ [cytosol] + Phosphatidylglycerol (dioctadec-11-enoyl, n-C18:1) [periplasm] + Phosphate [cytosol] | several | - | SGB_021__k141_52361_22 or SGB_021__k141_57152_16 | -
Phosphatidylglycerophosphate transport via ABC system (n-C12:0, periplasm) | ATP [cytosol] + H2O [cytosol] + Phosphatidylglycerophosphate (didodecanoyl, n-C12:0) [cytosol] -> ADP [cytosol] + H+ [cytosol] + Phosphatidylglycerophosphate (didodecanoyl, n-C12:0) [periplasm] + Phosphate [cytosol] | several | - | SGB_021__k141_52361_22 or SGB_021__k141_57152_16 | -
Phosphatidylglycerophosphate transport via ABC system (n-C14:0, periplasm) | ATP [cytosol] + H2O [cytosol] + Phosphatidylglycerophosphate (ditetradecanoyl, n-C14:0) [cytosol] -> ADP [cytosol] + H+ [cytosol] + Phosphatidylglycerophosphate (ditetradecanoyl, n-C14:0) [periplasm] + Phosphate [cytosol] | several | - | SGB_021__k141_52361_22 or SGB_021__k141_57152_16 | -
Phosphatidylglycerophosphate transport via ABC system (n-C14:1, periplasm) | ATP [cytosol] + H2O [cytosol] + Phosphatidylglycerophosphate (ditetradec-7-enoyl, n-C14:1) [cytosol] -> ADP [cytosol] + H+ [cytosol] + Phosphatidylglycerophosphate (ditetradec-7-enoyl, n-C14:1) [periplasm] + Phosphate [cytosol] | several | - | SGB_021__k141_52361_22 or SGB_021__k141_57152_16 | -
Phosphatidylglycerophosphate transport via ABC system (n-C16:0, periplasm) | ATP [cytosol] + H2O [cytosol] + Phosphatidylglycerophosphate (dihexadecanoyl, n-C16:0) [cytosol] -> ADP [cytosol] + H+ [cytosol] + Phosphatidylglycerophosphate (dihexadecanoyl, n-C16:0) [periplasm] + Phosphate [cytosol] | several | - | SGB_021__k141_52361_22 or SGB_021__k141_57152_16 | -
Phosphatidylglycerophosphate transport via ABC system (n-C16:1, periplasm) | ATP [cytosol] + H2O [cytosol] + Phosphatidylglycerophosphate (dihexadec-9-enoyl, n-C16:1) [cytosol] -> ADP [cytosol] + H+ [cytosol] + Phosphatidylglycerophosphate (dihexadec-9-enoyl, n-C16:1) [periplasm] + Phosphate [cytosol] | several | - | SGB_021__k141_52361_22 or SGB_021__k141_57152_16 | -
Phosphatidylglycerophosphate transport via ABC system (n-C18:0, periplasm) | ATP [cytosol] + H2O [cytosol] + Phosphatidylglycerophosphate (dioctadecanoyl, n-C18:0) [cytosol] -> ADP [cytosol] + H+ [cytosol] + Phosphatidylglycerophosphate (dioctadecanoyl, n-C18:0) [periplasm] + Phosphate [cytosol] | several | - | SGB_021__k141_52361_22 or SGB_021__k141_57152_16 | -
Phosphatidylglycerophosphate transport via ABC system (n-C18:1, periplasm) | ATP [cytosol] + H2O [cytosol] + Phosphatidylglycerophosphate (dioctadec-11-enoyl, n-C18:1) [cytosol] -> ADP [cytosol] + H+ [cytosol] + Phosphatidylglycerophosphate (dioctadec-11-enoyl, n-C18:1) [periplasm] + Phosphate [cytosol] | several | - | SGB_021__k141_52361_22 or SGB_021__k141_57152_16 | -
Phosphate transport in via three Na+ symporter (periplasm) | 3 Sodium [periplasm] + Phosphate [periplasm] -> 3 Sodium [cytosol] + Phosphate [cytosol] | several | - | SGB_021__k141_37908_10 | -
Propanol transport in via proton symport (periplasm) | H+ [periplasm] + 1-Propanol [periplasm] -> H+ [cytosol] + 1-Propanol [cytosol] | several | - | - | -
P methyltoluene passive diffusion | P-methyltoluene [periplasm] -> P-methyltoluene [cytosol] | several | - | - | -
D-ribose transport via ABC system (periplasm) | ATP [cytosol] + H2O [cytosol] + D-Ribose [periplasm] -> ADP [cytosol] + H+ [cytosol] + Phosphate [cytosol] + D-Ribose [cytosol] | several | 3.6.3.17 | SGB_021__k141_45155_45 or (SGB_021__k141_33509_1 and SGB_021__k141_4822_9) or (SGB_021__k141_158_27 and SGB_021__k141_35314_5 and SGB_021__k141_7179_5) or (SGB_021__k141_38835_2 and SGB_021__k141_38835_3 and SGB_021__k141_38835_4) or (SGB_021__k141_35314_5 and SGB_021__k141_44259_3 and SGB_021__k141_45155_45 and SGB_021__k141_7179_5) | -
Salmochelin S4 transport via ABC system periplasm | ATP [cytosol] + H2O [cytosol] + Salmochelin-S4 [cytosol] -> ADP [cytosol] + H+ [cytosol] + Phosphate [cytosol] + Salmochelin-S4 [periplasm] | several | - | SGB_021__k141_50622_5 | -
Sulfite transport via ABC system (periplasm) | ATP [cytosol] + H2O [cytosol] + Sulfite [periplasm] -> ADP [cytosol] + H+ [cytosol] + Phosphate [cytosol] + Sulfite [cytosol] | several | - | SGB_021__k141_10411_6 or SGB_021__k141_52993_5 | -
Thymidine transport in via proton symport (periplasm) | H+ [periplasm] + Thymidine [periplasm] -> H+ [cytosol] + Thymidine [cytosol] | several | - | SGB_021__k141_22422_21 | -
Trinitrotoluene transport via diffusion  periplasm to cytosol  irreversible | 2 4 6 Trinitrotoluene [periplasm] -> 2 4 6 Trinitrotoluene [cytosol] | several | - | - | -
Toluene transport via diffusion | Toluene [periplasm] -> Toluene [cytosol] | several | - | - | -
Tetracycline transport | H+ [periplasm] + Tetracycline [periplasm] -> H+ [cytosol] + Tetracycline [cytosol] | several | - | - | -
Uridine transport in via proton symport (periplasm) | H+ [periplasm] + Uridine [periplasm] -> H+ [cytosol] + Uridine [cytosol] | several | - | SGB_021__k141_22422_21 | -
L-valine reversible transport via proton symport (periplasm) | H+ [periplasm] + L-Valine [periplasm] -> H+ [cytosol] + L-Valine [cytosol] | several | - | - | -
Xanthosine transport via proton symport (periplasm) | H+ [periplasm] + Xanthosine [periplasm] -> H+ [cytosol] + Xanthosine [cytosol] | several | - | SGB_021__k141_22422_21 | -
D-xylose transport in via proton symport (periplasm) | H+ [periplasm] + D-Xylose [periplasm] -> H+ [cytosol] + D-Xylose [cytosol] | several | - | SGB_021__k141_15816_3 | -
Arsenate reversible transport via symport (periplasm) | Arsenate [periplasm] + H+ [periplasm] -> Arsenate [cytosol] + H+ [cytosol] | several | - | - | -
Arsenate transporter via sodium antiport (periplasm) | Arsenate [cytosol] + Sodium [periplasm] -> Arsenate [periplasm] + Sodium [cytosol] | several | - | SGB_021__k141_57046_5 | -
Cadmium (Cd+2) transport out via proton antiport (periplasm) | Cadmium [cytosol] + H+ [periplasm] + Potassium [periplasm] -> Cadmium [periplasm] + H+ [cytosol] + Potassium [cytosol] | several | - | SGB_021__k141_4002_5 or (SGB_021__k141_10811_13 and SGB_021__k141_43363_1) or (SGB_021__k141_57063_5 and SGB_021__k141_57063_6) or (SGB_021__k141_10811_13 and SGB_021__k141_4002_5 and SGB_021__k141_43363_1) or (SGB_021__k141_4002_5 and SGB_021__k141_57063_5 and SGB_021__k141_57063_6) | -
Ammonium transport out via K+ antiport (periplasm) | Potassium [cytosol] + Ammonium [periplasm] -> Potassium [periplasm] + Ammonium [cytosol] | several | - | SGB_021__k141_45756_3 | -
Cobalt transport out via proton antiporter (periplasm) | Co2+ [cytosol] + H+ [periplasm] + Potassium [periplasm] -> Co2+ [periplasm] + H+ [cytosol] + Potassium [cytosol] | several | - | SGB_021__k141_4002_5 or (SGB_021__k141_10811_13 and SGB_021__k141_43363_1) or (SGB_021__k141_57063_5 and SGB_021__k141_57063_6) or (SGB_021__k141_10811_13 and SGB_021__k141_4002_5 and SGB_021__k141_43363_1) or (SGB_021__k141_4002_5 and SGB_021__k141_57063_5 and SGB_021__k141_57063_6) | -
Iron(II) transport out via antiport (periplasm) | Fe2+ [cytosol] + H+ [periplasm] + Potassium [periplasm] -> Fe2+ [periplasm] + H+ [cytosol] + Potassium [cytosol] | several | - | (SGB_021__k141_10811_13 and SGB_021__k141_43363_1) or (SGB_021__k141_57063_5 and SGB_021__k141_57063_6) or (SGB_021__k141_10811_13 and SGB_021__k141_4002_5 and SGB_021__k141_43363_1) or (SGB_021__k141_4002_5 and SGB_021__k141_57063_5 and SGB_021__k141_57063_6) | -
Iron (II) transport via ABC system (GTP) (periplasm) | Fe2+ [periplasm] + GTP [cytosol] + H2O [cytosol] -> Fe2+ [cytosol] + GDP [cytosol] + H+ [cytosol] + Phosphate [cytosol] | several | - | SGB_021__k141_47403_6 | -
Nickel transport out via antiport (periplasm) | H+ [periplasm] + Potassium [periplasm] + Nickel [cytosol] -> H+ [cytosol] + Potassium [cytosol] + Nickel [periplasm] | several | - | SGB_021__k141_4002_5 or (SGB_021__k141_10811_13 and SGB_021__k141_43363_1) or (SGB_021__k141_57063_5 and SGB_021__k141_57063_6) or (SGB_021__k141_10811_13 and SGB_021__k141_4002_5 and SGB_021__k141_43363_1) or (SGB_021__k141_4002_5 and SGB_021__k141_57063_5 and SGB_021__k141_57063_6) | -
Zinc transport out via antiport (periplasm) | H+ [periplasm] + Potassium [periplasm] + Zinc [cytosol] -> H+ [cytosol] + Potassium [cytosol] + Zinc [periplasm] | several | - | SGB_021__k141_4002_5 or (SGB_021__k141_10811_13 and SGB_021__k141_43363_1) or (SGB_021__k141_57063_5 and SGB_021__k141_57063_6) or (SGB_021__k141_10811_13 and SGB_021__k141_4002_5 and SGB_021__k141_43363_1) or (SGB_021__k141_4002_5 and SGB_021__k141_57063_5 and SGB_021__k141_57063_6) | -
Inosine transport in via proton symport (periplasm) | H+ [periplasm] + Inosine [periplasm] -> H+ [cytosol] + Inosine [cytosol] | several | - | SGB_021__k141_22422_21 | -
Inosine transport out via proton antiport (perisplasm) | H+ [periplasm] + Inosine [cytosol] -> H+ [cytosol] + Inosine [periplasm] | several | - | - | -
Spermidine transport via ABC system (periplasm) | ATP [cytosol] + H2O [cytosol] + Spermidine [periplasm] -> ADP [cytosol] + H+ [cytosol] + Phosphate [cytosol] + Spermidine [cytosol] | several | 3.6.3.31 | SGB_021__k141_10411_6 | -
Spermidine transport out via proton antiport (periplasm) | H+ [periplasm] + Spermidine [cytosol] -> H+ [cytosol] + Spermidine [periplasm] | several | - | SGB_021__k141_31001_2 | -